model_Lplantarum_diamond_auto (BioSystemsUM/merlinv4_paper): Phenylpropanoid biosynthesis
Organism: Lactiplantibacillus plantarum WCFS1
8 reactions and 1 gene.

reaction | equation | compartment | EC | gene rule | PMID
R01615__in: 4-Hydroxycinnamyl aldehyde + CoA + NADP+ <=> p-Coumaroyl-CoA + NADPH + H+ | NADP+ + 4-Hydroxycinnamyl aldehyde + CoA <-> H+ + NADPH + p-Coumaroyl-CoA | inside | 1.2.1.44 | lp_3098 | -
R02506__in: Cinnamaldehyde + CoA + NADP+ <=> Cinnamoyl-CoA + NADPH + H+ | NADP+ + Cinnamaldehyde + CoA <-> H+ + NADPH + Cinnamoyl-CoA | inside | 1.2.1.44 | lp_3098 | -
R12310__in: 2,4-Dihydroxycinnamoyl-CoA <=> Umbelliferone + CoA | 2,4-Dihydroxycinnamoyl-CoA <-> Umbelliferone + CoA | inside | - | - | -
R02193__in: Coniferyl aldehyde + CoA + NADP+ <=> Feruloyl-CoA + NADPH + H+ | NADP+ + Coniferyl aldehyde + CoA <-> H+ + NADPH + Feruloyl-CoA | inside | 1.2.1.44 | lp_3098 | -
R01941__in: Caffeic aldehyde + CoA + NADP+ <=> Caffeoyl-CoA + NADPH + H+ | Caffeic aldehyde + NADP+ + CoA <-> H+ + Caffeoyl-CoA + NADPH | inside | 1.2.1.44 | lp_3098 | -
R06569__in: 5-Hydroxyferuloyl-CoA + NADPH + H+ <=> 5-Hydroxyconiferaldehyde + CoA + NADP+ | H+ + NADPH + 5-Hydroxyferuloyl-CoA <-> NADP+ + 5-Hydroxyconiferaldehyde + CoA | inside | 1.2.1.44 | lp_3098 | -
R02220__in: Sinapoyl aldehyde + CoA + NADP+ <=> Sinapoyl-CoA + NADPH + H+ | Sinapoyl aldehyde + NADP+ + CoA <-> H+ + NADPH + Sinapoyl-CoA | inside | 1.2.1.44 | lp_3098 | -
R11550__in: 6-Hydroxyferuloyl-CoA <=> Scopoletin + CoA | 6-Hydroxyferuloyl-CoA <-> Scopoletin + CoA | inside | - | - | -